Pentose and glucuronate interconversions in an organism or community that the file does not name
Subsystem of MegaModel for ASV00144 from 3 GCFs (ModelSEED/ProjectNotebooks), a genome-scale metabolic model of an organism or community that the file does not name. It holds 3 reactions and 4 genes.
The model file names no subsystems; reactions are grouped by the subsystem or pathway that their identifiers have in BiGG, VMH, KEGG or MetaCyc, so a group may be only a fragment of its pathway.

1. L-arabinitol:NADP oxidoreductase, EC 1.1.1.21
   L-arabinitol + NADP+ <-> L-arabinose + H+ + NADPH  (cytosol)
   Genes: HMPREF9323_RS07330
   MetaNetX MNXR757

2. L-ribulose-5-phosphate 3-epimerase
   L-Ribulose 5-phosphate <-> L-Xylulose 5-phosphate  (cytosol)
   Genes: 768727.3.344_38.peg
   MetaNetX MNXR5347

3. UDPglucoseNAD+ oxidoreductase, EC 1.1.1.22
   H2O + 2 NAD+ + UDPglucose <-> UDP-D-glucuronate + 3 H+ + 2 NADH  (cytosol)
   Genes: WP_004696963.1 or HMPREF9323_RS00945
   MetaNetX MNXR70030